Cardiolipin Biosynthesis CL(8:0/8:0/15:0/18:0) (SMP0345638)

Organism: Mus musculus
Category: Metabolite Pathway / Metabolic

Description:
Cardiolipin (CL) is an important component of the inner mitochondrial membrane where it constitutes about 20% of the total lipid composition. It is essential for the optimal function of numerous enzymes that are involved in mitochondrial energy metabolism (Wikipedia). Cardiolipin biosynthesis occurs mainly in the mitochondria, but there also exists an alternative synthesis route for CDP-diacylglycerol that takes place in the endoplasmic reticulum. This second route may supplement this pathway. All membrane-localized enzymes are coloured dark green in the image. First, dihydroxyacetone phosphate (or glycerone phosphate) from glycolysis is used by the cytosolic enzyme glycerol-3-phosphate dehydrogenase [NAD(+)] to synthesize sn-glycerol 3-phosphate. Second, the mitochondrial outer membrane enzyme glycerol-3-phosphate acyltransferase esterifies an acyl-group to the sn-1 position of sn-glycerol 3-phosphate to form 1-acyl-sn-glycerol 3-phosphate (lysophosphatidic acid or LPA). Third, the enzyme 1-acyl-sn-glycerol-3-phosphate acyltransferase converts LPA into phosphatidic acid (PA or 1,2-diacyl-sn-glycerol 3-phosphate) by esterifying an acyl-group to the sn-2 position of the glycerol backbone. PA is then transferred to the inner mitochondrial membrane to continue cardiolipin synthesis. Fourth, magnesium-dependent phosphatidate cytidylyltransferase catalyzes the conversion of PA into CDP-diacylglycerol. Fifth, CDP-diacylglycerol--glycerol-3-phosphate 3-phosphatidyltransferase synthesizes phosphatidylglycerophosphate (PGP). Sixth, phosphatidylglycerophosphatase and protein-tyrosine phosphatase dephosphorylates PGP to form phosphatidylglycerol (PG). Last, cardiolipin synthase catalyzes the synthesis of cardiolipin by transferring a phosphatidyl group from a second CDP-diacylglycerol to PG. It requires a divalent metal cation cofactor.

References:
PMID 3027100, PMID 3755721, PMID 3015943, PMID 1721057, PMID 16682971, PMID 16141072